Lactobacillus saerimneri DSM 16049 (Tjmoutinho/Lactobacillus): Peptidoglycan biosynthesis
Organism: Ligilactobacillus saerimneri DSM 16049
7 reactions and 4 genes.
The model file names no subsystems; reactions are grouped by the subsystem or pathway that their identifiers have in BiGG, VMH, KEGG or MetaCyc, so a group may be only a fragment of its pathway.

- ATP + L-Lysine + UDP-N-acetylmuramoyl-L-alanyl-D-glutamate <-> ADP + Phosphate + H+ + UDP-N-acetylmuramoyl-L-alanyl-D-glutamyl-L-lysine in the cytosol. UDP-N-acetylmuramoyl-L-alanyl-D-glutamate:L-lysine gamma-ligase (ADP-forming) (EC 6.3.2.7), encoded by 1122153_._5_._peg_._448.
- H2O + Bactoprenyl diphosphate -> Phosphate + 2 H+ + Undecaprenylphosphate in the cytosol. Undecaprenyl-diphosphate phosphohydrolase (EC 3.6.1.27), no gene assigned.
- Undecaprenylphosphate + UDPMurAc(oyl-L-Ala-D-gamma-Glu-L-Lys-D-Ala-D-Ala) <-> UMP + MurAc(oyl-L-Ala-D-gamma-Glu-L-Lys-D-Ala-D-Ala)-diphospho- undecaprenol in the cytosol. UDPMurAc(oyl-L-Ala-D-gamma-Glu-L-Lys-D-Ala-D-Ala):undecaprenyl-phosphate phospho-N-acetylmuramoyl-pentapeptide-transferase (EC 2.7.8.13), encoded by 1122153_._5_._peg_._1568.
- Undecaprenylphosphate + UDP-N-acetylmuramoyl-L-alanyl-D-glutamyl-6-carboxy-L-lysyl-D-alanyl- D-alanine <-> UMP + Undecaprenyl-diphospho-N-acetylmuramoyl-L-alanyl-D-glutamyl-meso-2-6-diaminopimeloyl-D-alanyl-D-alanine in the cytosol. UDP-N-acetylmuramoyl-L-alanyl-gamma-D-glutamyl-meso-2,6-diaminopimeloyl-D-alanyl-D-alanine:undecaprenyl-phosphate phospho-N-acetylmuramoyl-pentapeptide-transferase (EC 2.7.8.13), encoded by 1122153_._5_._peg_._1568.
- UDP-N-acetylglucosamine + Undecaprenyl-diphospho-N-acetylmuramoyl-L-alanyl-D-glutamyl-meso-2-6-diaminopimeloyl-D-alanyl-D-alanine <-> UDP + Undecaprenyl-diphospho-N-acetylmuramoyl--N-acetylglucosamine-L-ala-D-glu-meso-2-6-diaminopimeloyl-D-ala-D-ala in the cytosol. UDP-N-acetyl-D-glucosamine:undecaprenyl-diphospho-N-acetylmuramoyl-L-alanyl-gamma-D-glutamyl-meso-2,6-diaminopimeloyl-D-alanyl-D-alanine 4-beta-N-acetylglucosaminlytransferase (EC 2.4.1.227), encoded by 1122153_._5_._peg_._1566.
- UDP-N-acetylglucosamine + MurAc(oyl-L-Ala-D-gamma-Glu-L-Lys-D-Ala-D-Ala)-diphospho- undecaprenol <-> UDP + Undecaprenyl-diphospho-N-acetylmuramoyl-(N-acetylglucosamine)-L-alanyl-gamma-D-glutamyl-L-lysyl-D-alanyl-D-alanine in the cytosol. UDP-N-acetyl-D-glucosamine:N-acetyl-alpha-D-muramyl(oyl-L-Ala-gamma-D-Glu-L-Lys-D-Ala-D-Ala)-diphosphoundecaprenol 4-beta-N-acetylglucosaminlytransferase (EC 2.4.1.227), encoded by 1122153_._5_._peg_._1566.
- ATP + NH3 + Undecaprenyl-diphospho-N-acetylmuramoyl-(N-acetylglucosamine)-L-alanyl-gamma-D-glutamyl-L-lysyl-D-alanyl-D-alanine -> ADP + Phosphate + H+ + Undecaprenyl-diphospho-N-acetylmuramoyl-(N-acetylglucosamine)-L-alanyl-D-isoglutaminyl-L-lysyl-D-alanyl-D-alanine in the cytosol. Undecaprenyl-diphospho-N-acetylmuramoyl-(N-acetylglucosamine)-L-alanyl-gamma-D-glutamyl-L-lysyl-D-alanyl-D-alanine:ammonia ligase (ADP-forming) (EC 6.3.5.-), encoded by 1122153_._5_._peg_._90.

Genes: 1122153_._5_._peg_._1566, 1122153_._5_._peg_._1568, 1122153_._5_._peg_._448, 1122153_._5_._peg_._90